Organism: Mus musculus
Category: Metabolite Pathway / Metabolic
Propagated by homology from SMP0031717

Summary
A triglyceride (TG, triacylglycerol, TAG, or triacylglyceride) is an ester derived from glycerol and three fatty acids. Triglycerides are the main constituents of body fat in humans and other animals, as well as vegetable fat. They are also present in the blood to enable the bidirectional transference of adipose fat and blood glucose from the liver, and are a major component of human skin oils (Wikipedia). De novo biosynthesis of triglycerides is also known as the phosphatidic acid pathway, and it is mainly associated with the liver and adipose tissue. All membrane-localized enzymes are coloured dark green in the image. First, dihydroxyacetone phosphate (or glycerone phosphate) from glycolysis is used by the cytosolic enzyme glycerol-3-phosphate dehydrogenase [NAD(+)] to synthesize sn-glycerol 3-phosphate. Second, the mitochondrial outer membrane enzyme glycerol-3-phosphate acyltransferase esterifies an acyl-group to the sn-1 position of sn-glycerol 3-phosphate to form 1-acyl-sn-glycerol 3-phosphate (lysophosphatidic acid or LPA). The next three steps are localized to the endoplasmic reticulum membrane. The enzyme 1-acyl-sn-glycerol-3-phosphate acyltransferase converts LPA into phosphatidic acid (1,2-diacyl-sn-glycerol 3-phosphate) by esterifying an acyl-group to the sn-2 position of the glycerol backbone. Next, magnesium-dependent phosphatidate phosphatase catalyzes the conversion of phosphatidic acid into diacylglycerol. Last, the enzyme diacylglycerol O-acyltransferase synthesizes triacylglycerol from diacylglycerol and a fatty acyl-CoA.

Proteins
Diacylglycerol O-acyltransferase 1 (Dgat1, Q9Z2A7); Glycerol-3-phosphate acyltransferase 1, mitochondrial (Gpam, Q61586); Phosphatidate phosphatase LPIN1 (Lpin1, Q91ZP3); 1-acyl-sn-glycerol-3-phosphate acyltransferase beta (Agpat2, Q8K3K7); Glycerol-3-phosphate dehydrogenase [NAD(+)], cytoplasmic (Gpd1, P13707)

Metabolites
Coenzyme A; DG(10:0/10:0/0:0); Decanoyl-CoA; Dihydroxyacetone phosphate; Glycerol 3-phosphate; Hydrogen Ion; Isotetracosanoyl-CoA; LPA(10:0/0:0); NAD; NADH; PA(10:0/10:0); Phosphate; TG(10:0/10:0/i-24:0); Water

Reactions
1. NADH + Dihydroxyacetone phosphate + Hydrogen Ion => NAD + Glycerol 3-phosphate; enzyme: Glycerol-3-phosphate dehydrogenase [NAD(+)], cytoplasmic (Gpd1)
2. Decanoyl-CoA + Glycerol 3-phosphate => Coenzyme A + LPA(10:0/0:0); enzyme: Glycerol-3-phosphate acyltransferase 1, mitochondrial (Gpam)
3. Transport: LPA(10:0/0:0) [Mitochondrial Outer Membrane] => LPA(10:0/0:0) [Endoplasmic Reticulum Membrane]
4. LPA(10:0/0:0) + Decanoyl-CoA => Coenzyme A + PA(10:0/10:0); enzyme: 1-acyl-sn-glycerol-3-phosphate acyltransferase beta (Agpat2)
5. Water + PA(10:0/10:0) => DG(10:0/10:0/0:0) + Phosphate; enzyme: Phosphatidate phosphatase LPIN1 (Lpin1)
6. DG(10:0/10:0/0:0) + Isotetracosanoyl-CoA => Coenzyme A + TG(10:0/10:0/i-24:0); enzyme: Diacylglycerol O-acyltransferase 1 (Dgat1)

Linked pathways
Glycolysis via Dihydroxyacetone phosphate

References
PMID 8944226, PMID 3027100, PMID 3755721, PMID 3015943, PMID 11792863, PMID 11138012, PMID 16141072

Pathway: De Novo Triacylglycerol Biosynthesis TG(10:0/10:0/i-24:0) (SMP0101256, PW102296)